suberin monomers biosynthesis in an organism or community that the file does not name
Subsystem of C_beijerinckii_791 (DriesClose/Validation-PaRMMoSaHN), a genome-scale metabolic model of an organism or community that the file does not name. It holds 50 reactions and 2 genes.

1. Butanoate:CoA ligase (AMP-forming), EC 6.2.1.3
   ATP + CoA + Butyrate => PPi + H+ + AMP + Butyryl-CoA  (cytosol)
   Genes: HFBJIN_10905
   KEGG R01176; MetaNetX MNXR106852

2. S-Adenosyl-L-methionine:caffeoyl-CoA 3-O-methyltransferase, EC 2.1.1.104
   S-Adenosyl-L-methionine + Caffeoyl-CoA <=> H+ + S-Adenosyl-homocysteine + Feruloyl-CoA  (cytosol)
   Genes: HFBJIN_06280
   KEGG R01942; MetaNetX MNXR107243

3. S-adenosyl-L-methionine:caffeoyl-CoA 3-O-methyltransferase, EC 2.1.1.104
   S-Adenosyl-L-methionine + 5-Hydroxyferuloyl-CoA <=> 2 H+ + S-Adenosyl-homocysteine + Sinapoyl-CoA  (cytosol)
   Genes: HFBJIN_06280
   KEGG R06578; MetaNetX MNXR110365

4. Ferulate:CoA ligase (AMP-forming), EC 6.2.1.34
   ATP + CoA + Ferulate => PPi + H+ + AMP + Feruloyl-CoA  (cytosol)
   Genes: HFBJIN_10905
   KEGG R02194; MetaNetX MNXR99582

5. FACOAL140(ISO), EC 6.2.1.3
   ATP + CoA + fa1 => PPi + AMP + fa1coa  (cytosol)
   Genes: HFBJIN_10905

6. FACOAL150(anteiso), EC 6.2.1.3
   ATP + CoA + fa4 => PPi + AMP + fa4coa  (cytosol)
   Genes: HFBJIN_10905

7. FACOAL150(ISO), EC 6.2.1.3
   ATP + CoA + fa3 => PPi + AMP + fa3coa  (cytosol)
   Genes: HFBJIN_10905

8. FACOAL160(ISO), EC 6.2.1.3
   ATP + CoA + fa6 => PPi + AMP + fa6coa  (cytosol)
   Genes: HFBJIN_10905

9. FACOAL170(anteiso), EC 6.2.1.3
   ATP + CoA + fa12 => PPi + AMP + fa12coa  (cytosol)
   Genes: HFBJIN_10905

10. FACOAL170(ISO), EC 6.2.1.3
   ATP + CoA + fa11 => PPi + AMP + fa11coa  (cytosol)
   Genes: HFBJIN_10905

11. fatty-acid-CoA ligase (decanoate transport via vectoral Co-A coupling), EC 6.2.1.3
   ATP [cytosol] + CoA [cytosol] + H+ [extracellular space] + Decanoate [extracellular space] => PPi [cytosol] + 2 H+ [cytosol] + AMP [cytosol] + Decanoyl-CoA [cytosol]
   Genes: HFBJIN_10905

12. decanoyl-CoA hydrolase, EC 3.1.2.2
   H2O + Decanoyl-CoA => H+ + CoA + Decanoate  (cytosol)
   MetaNetX MNXR122908

13. fatty-acid--CoA ligase (decanoate), peroxisomal, EC 6.2.1.3
   ATP + CoA + Decanoate => PPi + H+ + AMP + Decanoyl-CoA  (cytosol)
   Genes: HFBJIN_10905
   MetaNetX MNXR118203

14. fatty-acid-CoA ligase (dodecanoate transport via vectoral Co-A coupling), EC 6.2.1.3
   ATP [cytosol] + CoA [cytosol] + H+ [extracellular space] + ddca [extracellular space] => PPi [cytosol] + 2 H+ [cytosol] + AMP [cytosol] + Lauroyl-CoA [cytosol]
   Genes: HFBJIN_10905

15. lauroyl-CoA hydrolase, EC 3.1.2.2
   H2O + Lauroyl-CoA => H+ + CoA + ddca  (cytosol)
   MetaNetX MNXR122907

16. acyl-coenzyme A ligase, EC 6.2.1.3
   ATP + CoA + ddca => PPi + H+ + AMP + Lauroyl-CoA  (cytosol)
   Genes: HFBJIN_10905
   MetaNetX MNXR120051

17. fatty-acid-CoA ligase (tetradecanoate transport via vectoral Co-A coupling), EC 6.2.1.3
   ATP [cytosol] + CoA [cytosol] + H+ [extracellular space] + Myristic acid [extracellular space] => PPi [cytosol] + 2 H+ [cytosol] + AMP [cytosol] + Myristoyl-CoA [cytosol]
   Genes: HFBJIN_10905

18. myristoyl-CoA hydrolase, EC 3.1.2.2
   H2O + Myristoyl-CoA => H+ + CoA + Myristic acid  (cytosol)
   MetaNetX MNXR122906

19. acyl-coenzyme A ligase, EC 6.2.1.3
   ATP + CoA + Myristic acid => PPi + H+ + AMP + Myristoyl-CoA  (cytosol)
   Genes: HFBJIN_10905

20. fatty-acid-CoA ligase (tetradecenoate transport via vectoral Co-A coupling), EC 6.2.1.3
   ATP [cytosol] + CoA [cytosol] + H+ [extracellular space] + tetradecenoate [extracellular space] => PPi [cytosol] + H+ [cytosol] + AMP [cytosol] + Tetradecenoyl-CoA [cytosol]
   Genes: HFBJIN_10905

21. fatty-acid-CoA ligase (hexadecanoate transport via vectoral Co-A coupling), EC 6.2.1.3
   ATP [cytosol] + CoA [cytosol] + H+ [extracellular space] + Palmitate [extracellular space] => PPi [cytosol] + 2 H+ [cytosol] + AMP [cytosol] + Palmitoyl-CoA [cytosol]
   Genes: HFBJIN_10905

22. Palmitoyl-CoA hydrolase, EC 3.1.2.2
   H2O + Palmitoyl-CoA => H+ + CoA + Palmitate  (cytosol)
   KEGG R01274; MetaNetX MNXR99131

23. Palmitate:CoA ligase (AMP-forming), EC 6.2.1.3
   ATP + CoA + Palmitate => PPi + H+ + AMP + Palmitoyl-CoA  (cytosol)
   Genes: HFBJIN_10905
   KEGG R01280; MetaNetX MNXR99153

24. fatty-acid-CoA ligase (hexadecenoate transport via vectoral Co-A coupling), EC 6.2.1.3
   ATP [cytosol] + CoA [cytosol] + H+ [extracellular space] + hexadecenoate [extracellular space] => PPi [cytosol] + H+ [cytosol] + AMP [cytosol] + Hexadecenoyl-CoA [cytosol]
   Genes: HFBJIN_10905

25. fatty-acid-CoA ligase (octadecanoate transport via vectoral Co-A coupling), EC 6.2.1.3
   ATP [cytosol] + CoA [cytosol] + H+ [extracellular space] + ocdca [extracellular space] => PPi [cytosol] + 2 H+ [cytosol] + AMP [cytosol] + strcoa [cytosol]
   Genes: HFBJIN_10905

26. Stearoyl-CoA hydrolase, EC 3.1.2.2
   H2O + strcoa => H+ + CoA + ocdca  (cytosol)
   KEGG R08174; MetaNetX MNXR99133

27. acyl-coenzyme A ligase, EC 6.2.1.3
   ATP + CoA + ocdca => PPi + H+ + AMP + strcoa  (cytosol)
   Genes: HFBJIN_10905
   MetaNetX MNXR99164

28. fatty-acid-CoA ligase (octadecenoate transport via vectoral Co-A coupling), EC 6.2.1.3
   ATP [cytosol] + CoA [cytosol] + H+ [extracellular space] + octadecenoate [extracellular space] => PPi [cytosol] + H+ [cytosol] + AMP [cytosol] + Octadecenoyl-CoA [cytosol]
   Genes: HFBJIN_10905

29. fatty-acid-CoA ligase (hexanoate transport via vectoral Co-A coupling), EC 6.2.1.3
   ATP [cytosol] + CoA [cytosol] + H+ [extracellular space] + Hexanoate [extracellular space] => PPi [cytosol] + 2 H+ [cytosol] + AMP [cytosol] + Hexanoyl-CoA [cytosol]
   Genes: HFBJIN_10905

30. fatty-acid-CoA ligase (octanoate transport via vectoral Co-A coupling), EC 6.2.1.3
   ATP [cytosol] + CoA [cytosol] + H+ [extracellular space] + octanoate [extracellular space] => PPi [cytosol] + 2 H+ [cytosol] + AMP [cytosol] + Octanoyl-CoA [cytosol]
   Genes: HFBJIN_10905

31. octanoyl-CoA ligase, EC 6.2.1.3
   ATP + CoA + octanoate => PPi + H+ + AMP + Octanoyl-CoA  (cytosol)
   Genes: HFBJIN_10905
   MetaNetX MNXR99205

32. fatty-acid--CoA ligase (octadecynoate), EC 6.2.1.3
   ATP + CoA + octadecynoate => PPi + AMP + Octadecynoyl-CoA  (cytosol)
   Genes: HFBJIN_10905

33. fatty-acid--CoA ligase (Iso-C16:1), EC 6.2.1.3
   ATP + CoA + Fatty acid (Iso-C16:1) <=> PPi + H+ + AMP + Iso-C16:1 CoA  (cytosol)
   Genes: HFBJIN_10905

34. fatty-acid--CoA ligase (anteiso-C17:1), EC 6.2.1.3
   ATP + CoA + Fatty acid (Anteiso-C17:1) <=> PPi + H+ + AMP + Anteiso-C17:1 CoA  (cytosol)
   Genes: HFBJIN_10905

35. fatty-acid--CoA ligase (Iso-C17:1), EC 6.2.1.3
   ATP + CoA + Fatty acid (Iso-C17:1) <=> PPi + H+ + AMP + Iso-C17:1 CoA  (cytosol)
   Genes: HFBJIN_10905

36. fatty-acid--CoA ligase (Iso-C14:0), EC 6.2.1.3
   ATP + CoA + fa1 => PPi + AMP + Iso-C14:0 CoA  (cytosol)
   Genes: HFBJIN_10905

37. fatty-acid--CoA ligase (anteiso-C15:0), EC 6.2.1.3
   ATP + CoA + fa4 => PPi + AMP + Anteiso-C15:0 CoA  (cytosol)
   Genes: HFBJIN_10905

38. fatty-acid--CoA ligase (Iso-C15:0), EC 6.2.1.3
   ATP + CoA + fa3 => PPi + AMP + Iso-C15:0 CoA  (cytosol)
   Genes: HFBJIN_10905

39. fatty-acid--CoA ligase (Iso-C16:0), EC 6.2.1.3
   ATP + CoA + fa6 => PPi + AMP + Iso-C16:0 CoA  (cytosol)
   Genes: HFBJIN_10905

40. fatty-acid--CoA ligase (Iso-C17:0), EC 6.2.1.3
   ATP + CoA + fa11 => PPi + AMP + Iso-C17:0 CoA  (cytosol)
   Genes: HFBJIN_10905

41. Icosanoyl-CoA hydrolase, EC 3.1.2.2
   H2O + Icosanoyl-CoA => 2 H+ + CoA + Arachidic acid  (cytosol)
   KEGG R08175; MetaNetX MNXR111749

42. Oleoyl-CoA hydrolase, EC 3.1.2.2
   H2O + Oleoyl-CoA => H+ + CoA + Oleate  (cytosol)
   KEGG R08176; MetaNetX MNXR111750

43. acyl coa transferase (c18:1(c9)), EC 6.2.1.3
   ATP + CoA + Oleate => PPi + H+ + AMP + cis-octadec-9-enoyl-coa  (cytosol)
   Genes: HFBJIN_10905
   MetaNetX MNXR122919

44. Linoleoyl-CoA hydrolase, EC 3.1.2.2
   H2O + Linoleoyl-CoA => 2 H+ + CoA + Linoleate  (cytosol)
   KEGG R08177; MetaNetX MNXR99136

45. rxn11713, EC 3.1.2.2
   H2O + alpha-Linolenoyl-CoA => 2 H+ + CoA + Linolenate  (cytosol)
   KEGG R08178; MetaNetX MNXR99138

46. rxn11714, EC 3.1.2.2
   H2O + (5Z,8Z,11Z,14Z,17Z)-Icosapentaenoyl-CoA => 2 H+ + CoA + Eicosapentaenoic acid  (cytosol)
   KEGG R08179; MetaNetX MNXR111751

47. rxn11715, EC 3.1.2.2
   H2O + (4Z,7Z,10Z,13Z,16Z,19Z)-Docosahexaenoyl-CoA => 2 H+ + CoA + Docosahexaenoic acid  (cytosol)
   KEGG R08180; MetaNetX MNXR111752

48. rxn11716, EC 3.1.2.2
   H2O + gamma-Linolenoyl-CoA => 2 H+ + CoA + Gamolenic acid  (cytosol)
   KEGG R08181; MetaNetX MNXR111753

49. rxn11717, EC 3.1.2.2
   H2O + 8,11,14-Icosatrienoyl-CoA => 2 H+ + CoA + 8,11,14-Icosatrienoate  (cytosol)
   KEGG R08182; MetaNetX MNXR111754

50. rxn11718, EC 3.1.2.2
   H2O + Arachidonyl-CoA => 2 H+ + CoA + Arachidonate  (cytosol)
   KEGG R08183; MetaNetX MNXR111755

Genes: HFBJIN_10905, HFBJIN_06280